Retinol metabolism in Lactobacillus sp. UMNPBX13
Subsystem of Lactobacillus sp. UMNPBX13 (Tjmoutinho/Lactobacillus), a genome-scale metabolic model of Lactobacillus sp. UMNPBX13. It holds 4 reactions and 4 genes.
The model file names no subsystems; reactions are grouped by the subsystem or pathway that their identifiers have in BiGG, VMH, KEGG or MetaCyc, so a group may be only a fragment of its pathway.

1. Palmitoyl-CoA:retinol O-acyltransferase, EC 2.3.1.76
   Palmitoyl-CoA + Retinol <=> CoA + Retinol palmitate  (cytosol)
   Genes: 2042034_._3_._peg_._328

2. Acyl-CoA:retinol O-acyltransferase, EC 2.3.1.76
   Retinol + Acyl-CoA <=> CoA + H+ + Retinyl ester  (cytosol)
   Genes: 2042034_._3_._peg_._328

3. Retinol:NAD+ oxidoreductase, EC 1.1.1.1, 1.1.1.105
   NAD + Retinol <=> NADH + H+ + Retinal  (cytosol)
   Genes: 2042034_._3_._peg_._1376 or 2042034_._3_._peg_._1771 or 2042034_._3_._peg_._560

4. Palmitoyl-CoA:retinol O-acyltransferase, EC 2.3.1.76
   Palmitoyl-CoA + 11-cis-Retinol <=> CoA + 11-cis-Retinyl palmitate  (cytosol)
   Genes: 2042034_._3_._peg_._328